AGORA2 Bacillus cereus VD136: Glycerophospholipid metabolism (part 2 of 2)
Organism: Bacillus cereus VD136
192 reactions and 38 genes.

- 1,2-Dianteisoheptadecanoyl-sn-glycerol + UDPglucose <-> H+ + Monoglucosyl-1,2 dianteisoheptadecanoylglycerol + UDP in the cytosol. anteisoheptadecanoyl-UDP-glucosyltransferase (monoglucosyl), encoded by IIW_RS03680.
- Monoglucosyl-1,2 dianteisoheptadecanoylglycerol + UDPglucose <-> Diglucosyl-1,2 dianteisoheptadecanoylglycerol + H+ + UDP in the cytosol. anteisoheptadecanoyl-UDP-glucosyltransferase (diglucosyl), encoded by IIW_RS03680.
- 1,2-Dianteisoheptadecanoyl-sn-glycerol + ATP -> ADP + H+ + 1,2-dianteisoheptadecanoyl-sn-glycerol 3-phosphate (14-methyl-hexadecanoyl, anteiso-C17) in the cytosol. anteisoheptadecanoyl-Diacylglycerol kinase (EC 2.7.1.107), encoded by IIW_RS21805.
- Glycerol 3-phosphate + H+ + fa1coa,Iso-C14:0 CoA Isotetradecanoyl-CoA -> 1-isotetradecanoyl-sn-glycerol 3-phosphate (12-methyl-tridecanoyl, iso-C14) + CoA in the cytosol. isotetradecanoyl-glycerol-3-phosphate O-acyltransferase (EC 2.3.1.15), encoded by IIW_RS19560 and IIW_RS18120.
- 1-isotetradecanoyl-sn-glycerol 3-phosphate (12-methyl-tridecanoyl, iso-C14) + fa1coa,Iso-C14:0 CoA Isotetradecanoyl-CoA -> CoA + H+ + 1,2-diisotetradecanoyl-sn-glycerol 3-phosphate (12-methyl-tridecanoyl, iso-C14) in the cytosol. isotetradecanoyl-1-acylglycerol-3-phosphate O-acyltransferase (EC 2.3.1.51), encoded by IIW_RS25740 or IIW_RS12990.
- CTP + H+ + 1,2-diisotetradecanoyl-sn-glycerol 3-phosphate (12-methyl-tridecanoyl, iso-C14) -> CDP-1,2-diisotetradecanoylglycerol (12-methyl-tridecanoyl, iso-C14) + Diphosphate in the cytosol. isotetradecanoyl-phosphatidate cytidylyltransferase (EC 2.7.7.41), encoded by IIW_RS19405.
- CDP-1,2-diisotetradecanoylglycerol (12-methyl-tridecanoyl, iso-C14) + Glycerol 3-phosphate -> CMP + H+ + Phosphatidylglycerophosphate (12-methyltridecanoyl, iso-C14) in the cytosol. isotetradecanoyl-CDPdiacylglycerolsn-glycerol-3-phosphate 3-phosphatidyltransferase (EC 2.7.8.5), encoded by IIW_RS19190.
- H2O + Phosphatidylglycerophosphate (12-methyltridecanoyl, iso-C14) -> Phosphatidylglycerol (12-methyltridecanoyl, iso-C14) + phosphate in the cytosol. isotetradecanoyl-Phosphatidylglycerophosphate phosphohydrolase (EC 3.1.3.27), encoded by IIW_RS24000 or IIW_RS08675 or IIW_RS13275.
- CDP-1,2-diisotetradecanoylglycerol (12-methyl-tridecanoyl, iso-C14) + L-serine -> CMP + H+ + Phosphatidylserine (12-methyl-tridecanoyl, iso-C14) in the cytosol. isotetradecanoyl-CDPdiacylglycerol-serine O-phosphatidyltransferase (EC 2.7.8.8), encoded by IIW_RS09295 or IIW_RS14545.
- H+ + Phosphatidylserine (12-methyl-tridecanoyl, iso-C14) -> CO2 + Phosphatidylethanolamine (12-methyl-tridecanoyl, iso-C14) in the cytosol. isotetradecanoyl-phosphatidylserine decarboxylase (EC 4.1.1.65), encoded by IIW_RS21990.
- Glycerol 3-phosphate + H+ + fa3coa,Iso-C15:0 CoA Isopentadecanoyl-CoA -> 1-isopentadecanoyl-sn-glycerol 3-phosphate (13-methyl-tetradecanoyl, iso-C15) + CoA in the cytosol. isopentadecanoyl-glycerol-3-phosphate O-acyltransferase (EC 2.3.1.15), encoded by IIW_RS18120 and IIW_RS19560.
- 1-isopentadecanoyl-sn-glycerol 3-phosphate (13-methyl-tetradecanoyl, iso-C15) + fa3coa,Iso-C15:0 CoA Isopentadecanoyl-CoA -> CoA + H+ + 1,2-diisopentadecanoyl-sn-glycerol 3-phosphate (13-methyl-tetradecanoyl, iso-C15) in the cytosol. isopentadecanoyl-1-acylglycerol-3-phosphate O-acyltransferase (EC 2.3.1.51), encoded by IIW_RS25740 or IIW_RS12990.
- CTP + H+ + 1,2-diisopentadecanoyl-sn-glycerol 3-phosphate (13-methyl-tetradecanoyl, iso-C15) -> CDP-1,2-diisopentadecanoylglycerol (13-methyl-tetradecanoyl, iso-C15) + Diphosphate in the cytosol. isopentadecanoyl-phosphatidate cytidylyltransferase (EC 2.7.7.41), encoded by IIW_RS19405.
- CDP-1,2-diisopentadecanoylglycerol (13-methyl-tetradecanoyl, iso-C15) + Glycerol 3-phosphate -> CMP + H+ + Phosphatidylglycerophosphate (13-methyltetradecanoyl, iso-C15) in the cytosol. isopentadecanoyl-CDPdiacylglycerolsn-glycerol-3-phosphate 3-phosphatidyltransferase (EC 2.7.8.5), encoded by IIW_RS19190.
- H2O + Phosphatidylglycerophosphate (13-methyltetradecanoyl, iso-C15) -> Phosphatidylglycerol (13-methyltetradecanoyl, iso-C15) + phosphate in the cytosol. isopentadecanoyl-Phosphatidylglycerophosphate phosphohydrolase (EC 3.1.3.27), encoded by IIW_RS24000 or IIW_RS08675 or IIW_RS13275.
- CDP-1,2-diisopentadecanoylglycerol (13-methyl-tetradecanoyl, iso-C15) + L-serine -> CMP + H+ + Phosphatidylserine (13-methyl-tetradecanoyl, iso-C15) in the cytosol. isopentadecanoyl-CDPdiacylglycerol-serine O-phosphatidyltransferase (EC 2.7.8.8), encoded by IIW_RS14545 or IIW_RS09295.
- H+ + Phosphatidylserine (13-methyl-tetradecanoyl, iso-C15) -> CO2 + Phosphatidylethanolamine (13-methyl-tetradecanoyl, iso-C15) in the cytosol. isopentadecanoyl-phosphatidylserine decarboxylase (EC 4.1.1.65), encoded by IIW_RS21990.
- Glycerol 3-phosphate + H+ + fa6coa,Iso-C16:0 CoA Isohexadecanoyl-CoA -> 1-isohexadecanoyl-sn-glycerol 3-phosphate (14-methyl-pentadecanoyl, iso-C16) + CoA in the cytosol. isohexadecanoyl-glycerol-3-phosphate O-acyltransferase (EC 2.3.1.15), encoded by IIW_RS19560 and IIW_RS18120.
- 1-isohexadecanoyl-sn-glycerol 3-phosphate (14-methyl-pentadecanoyl, iso-C16) + fa6coa,Iso-C16:0 CoA Isohexadecanoyl-CoA -> CoA + H+ + 1,2-diisohexadecanoyl-sn-glycerol 3-phosphate (14-methyl-pentadecanoyl, iso-C16) in the cytosol. isohexadecanoyl-1-acylglycerol-3-phosphate O-acyltransferase (EC 2.3.1.51), encoded by IIW_RS25740 or IIW_RS12990.
- CTP + H+ + 1,2-diisohexadecanoyl-sn-glycerol 3-phosphate (14-methyl-pentadecanoyl, iso-C16) -> CDP-1,2-diisohexadecanoylglycerol (14-methyl-pentadecanoyl, iso-C16) + Diphosphate in the cytosol. isohexadecanoyl-phosphatidate cytidylyltransferase (EC 2.7.7.41), encoded by IIW_RS19405.
- CDP-1,2-diisohexadecanoylglycerol (14-methyl-pentadecanoyl, iso-C16) + Glycerol 3-phosphate -> CMP + H+ + Phosphatidylglycerophosphate (14-methylpentadecanoyl, iso-C16) in the cytosol. isohexadecanoyl-CDPdiacylglycerolsn-glycerol-3-phosphate 3-phosphatidyltransferase (EC 2.7.8.5), encoded by IIW_RS19190.
- H2O + Phosphatidylglycerophosphate (14-methylpentadecanoyl, iso-C16) -> Phosphatidylglycerol (14-methylpentadecanoyl, iso-C16) + phosphate in the cytosol. isohexadecanoyl-Phosphatidylglycerophosphate phosphohydrolase (EC 3.1.3.27), encoded by IIW_RS13275 or IIW_RS08675 or IIW_RS24000.
- CDP-1,2-diisohexadecanoylglycerol (14-methyl-pentadecanoyl, iso-C16) + L-serine -> CMP + H+ + Phosphatidylserine (14-methyl-pentadecanoyl, iso-C16) in the cytosol. isohexadecanoyl-CDPdiacylglycerol-serine O-phosphatidyltransferase (EC 2.7.8.8), encoded by IIW_RS09295 or IIW_RS14545.
- H+ + Phosphatidylserine (14-methyl-pentadecanoyl, iso-C16) -> CO2 + Phosphatidylethanolamine (14-methyl-pentadecanoyl, iso-C16) in the cytosol. isohexadecanoyl-phosphatidylserine decarboxylase (EC 4.1.1.65), encoded by IIW_RS21990.
- Glycerol 3-phosphate + fa11coa, Iso-C17:0 CoA Isoheptadecanoyl-CoA -> 1-isoheptadecanoyl-sn-glycerol 3-phosphate (15-methyl-hexadecanoyl, iso-C17) + CoA in the cytosol. isoheptadecanoyl-glycerol-3-phosphate O-acyltransferase (EC 2.3.1.15), encoded by IIW_RS18120 and IIW_RS19560.
- 1-isoheptadecanoyl-sn-glycerol 3-phosphate (15-methyl-hexadecanoyl, iso-C17) + fa11coa, Iso-C17:0 CoA Isoheptadecanoyl-CoA -> CoA + 1,2-diisoheptadecanoyl-sn-glycerol 3-phosphate (15-methyl-hexadecanoyl, iso-C17) in the cytosol. isoheptadecanoyl-1-acylglycerol-3-phosphate O-acyltransferase (EC 2.3.1.51), encoded by IIW_RS12990 or IIW_RS25740.
- CTP + H+ + 1,2-diisoheptadecanoyl-sn-glycerol 3-phosphate (15-methyl-hexadecanoyl, iso-C17) -> CDP-1,2-diisoheptadecanoylglycerol (15-methyl-hexadecanoyl, iso-C17) + Diphosphate in the cytosol. isoheptadecanoyl-phosphatidate cytidylyltransferase (EC 2.7.7.41), encoded by IIW_RS19405.
- CDP-1,2-diisoheptadecanoylglycerol (15-methyl-hexadecanoyl, iso-C17) + Glycerol 3-phosphate -> CMP + H+ + Phosphatidylglycerophosphate (15-methyl-hexadecanoyl, iso-C17) in the cytosol. isoheptadecanoyl-CDPdiacylglycerolsn-glycerol-3-phosphate 3-phosphatidyltransferase (EC 2.7.8.5), encoded by IIW_RS19190.
- H2O + Phosphatidylglycerophosphate (15-methyl-hexadecanoyl, iso-C17) -> Phosphatidylglycerol (15-methyl-hexadecanoyl, iso-C17) + phosphate in the cytosol. isoheptadecanoyl-Phosphatidylglycerophosphate phosphohydrolase (EC 3.1.3.27), encoded by IIW_RS24000 or IIW_RS13275 or IIW_RS08675.
- CDP-1,2-diisoheptadecanoylglycerol (15-methyl-hexadecanoyl, iso-C17) + L-serine -> CMP + H+ + Phosphatidylserine (15-methyl-hexadecanoyl, iso-C17) in the cytosol. isoheptadecanoyl-CDPdiacylglycerol-serine O-phosphatidyltransferase (EC 2.7.8.8), encoded by IIW_RS14545 or IIW_RS09295.
- H+ + Phosphatidylserine (15-methyl-hexadecanoyl, iso-C17) -> CO2 + Phosphatidylethanolamine (15-methyl-hexadecanoyl, iso-C17) in the cytosol. isoheptadecanoyl-phosphatidylserine decarboxylase (EC 4.1.1.65), encoded by IIW_RS21990.
- H2O + 1,2-diisoheptadecanoyl-sn-glycerol 3-phosphate (15-methyl-hexadecanoyl, iso-C17) -> 1,2-Diisoheptadecanoyl-sn-glycerol + phosphate in the cytosol. isoheptadecanoyl-phosphatidic acid phosphatase (EC 3.1.3.4), no gene assigned.
- 1,2-Diisoheptadecanoyl-sn-glycerol + ATP -> ADP + H+ + 1,2-diisoheptadecanoyl-sn-glycerol 3-phosphate (15-methyl-hexadecanoyl, iso-C17) in the cytosol. isoheptadecanoyl-Diacylglycerol kinase (EC 2.7.1.107), encoded by IIW_RS21805.
- CTP + Glycerol 3-phosphate + H+ -> CDPglycerol + Diphosphate in the cytosol. glycerol-3-phosphate cytidylyltransferase (EC 2.7.7.39), encoded by IIW_RS01860.
- Glycerol 3-phosphate + NAD+ <-> Dihydroxyacetone phosphate + H+ + NADH in the cytosol. Glycerol-3-Phosphate Dehydrogenase (NAD) (EC 1.1.1.94), encoded by IIW_RS09715 or IIW_RS01845.
- Dihydroxyacetone phosphate + H2O -> glycerone + phosphate in the cytosol. Alkaline Phosphatase (EC 3.1.3.1), encoded by IIW_RS05870 or IIW_RS04560 or IIW_RS22025.
- ATP + glycerone -> ADP + Dihydroxyacetone phosphate + H+ in the cytosol. dihydroxyacetone kinase (EC 2.7.1.29), encoded by IIW_RS27250.
- Glycerol 3-phosphate + NADP+ -> Dihydroxyacetone phosphate + H+ + NADPH in the cytosol. glycerol-3-phosphate dehydrogenase (NADP) (EC 1.1.1.94), encoded by IIW_RS09715 or IIW_RS01845.
- Glycerol 3-phosphate + Ubiquinone-8 -> Dihydroxyacetone phosphate + Ubiquinol-8 in the cytosol. glycerol-3-phosphate dehydrogenase (ubiquinone-8) (EC 1.1.99.5), encoded by IIW_RS07410.
- Glycerol 3-phosphate + Menaquinone 8 -> Dihydroxyacetone phosphate + Menaquinol 8 in the cytosol. glycerol-3-phosphate dehydrogenase (menaquinone-8) (EC 1.1.99.5), encoded by IIW_RS07410.
- 2-Demethylmenaquinone 8 + Glycerol 3-phosphate -> 2-Demethylmenaquinol 8 + Dihydroxyacetone phosphate in the cytosol. glycerol-3-phosphate dehydrogenase (demethylmenaquinone-8) (EC 1.1.99.5), encoded by IIW_RS07410.
- FAD + Glycerol 3-phosphate -> Dihydroxyacetone phosphate + FADH2 in the cytosol. glycerol 3 phosphate dehydrogenase FAD irreversible, encoded by IIW_RS07410.
- CDP-1,2-ditetradecanoylglycerol + L-serine -> CMP + H+ + phosphatidylserine (ditetradecanoyl, n-C14:0) in the cytosol. Phosphatidylserine syntase (n-C14:0) (EC 2.7.8.8), encoded by IIW_RS09295 or IIW_RS14545.
- H+ + phosphatidylserine (ditetradecanoyl, n-C14:0) -> CO2 + phosphatidylethanolamine (ditetradecanoyl, n-C14:0) in the cytosol. Phosphatidylserine decarboxylase (n-C14:0) (EC 4.1.1.65), encoded by IIW_RS21990.
- 1,2-Dianteisopentadecanoyl-sn-glycerol + UDPglucose <-> H+ + Monoglucosyl-1,2 dianteisopentadecanoylglycerol + UDP in the cytosol. anteisopentadecanoyl-UDP-glucosyltransferase (monoglucosyl), encoded by IIW_RS03680.
- Monoglucosyl-1,2 dianteisopentadecanoylglycerol + UDPglucose <-> Diglucosyl-1,2 dianteisopentadecanoylglycerol + H+ + UDP in the cytosol. anteisopentadecanoyl-UDP-glucosyltransferase (diglucosyl), encoded by IIW_RS03680.
- Acetyl-CoA + H2O + 2,3,4,5-Tetrahydrodipicolinate <-> N Acetyl L 2 amino 6 oxopimelate + CoA in the cytosol. apolipoprotein N acyl transferase (EC 2.3.1.-), encoded by 1053234.3.4504.peg.
- ATP + CoA + Pimelate -> AMP + Pimeloyl-CoA + Diphosphate in the cytosol. 6-carboxyhexanoate-CoA ligase (EC 6.2.1.14), no gene assigned.
- 1,2-Diacyl-sn-glycerol (didodecanoyl, n-C12:0) + ATP -> ADP + H+ + 1,2-didodecanoyl-sn-glycerol 3-phosphate in the cytosol. diacylglycerol kinase (n-C12:0) (EC 2.7.1.107), encoded by IIW_RS21805.
- 1,2-Diacyl-sn-glycerol (ditetradecanoyl, n-C14:0) + ATP -> ADP + H+ + 1,2-ditetradecanoyl-sn-glycerol 3-phosphate in the cytosol. diacylglycerol kinase (n-C14:0) (EC 2.7.1.107), encoded by IIW_RS21805.
- 1,2-Diacyl-sn-glycerol (ditetradec-7-enoyl, n-C14:1) + ATP -> ADP + H+ + 1,2-ditetradec-7-enoyl-sn-glycerol 3-phosphate in the cytosol. diacylglycerol kinase (n-C14:1) (EC 2.7.1.107), encoded by IIW_RS21805.
- 1,2-Diacyl-sn-glycerol (dihexadecanoyl, n-C16:0) + ATP -> ADP + H+ + 1,2-dihexadecanoyl-sn-glycerol 3-phosphate in the cytosol. diacylglycerol kinase (n-C16:0) (EC 2.7.1.107), encoded by IIW_RS21805.
- 1,2-Diacyl-sn-glycerol (dihexadec-9-enoyl, n-C16:1) + ATP -> ADP + H+ + 1,2-dihexadec-9-enoyl-sn-glycerol 3-phosphate in the cytosol. diacylglycerol kinase (n-C16:1) (EC 2.7.1.107), encoded by IIW_RS21805.
- 1,2-Diacyl-sn-glycerol (dioctadec-11-enoyl, n-C18:1) + ATP -> ADP + H+ + 1,2-dioctadec-11-enoyl-sn-glycerol 3-phosphate in the cytosol. diacylglycerol kinase (n-C18:1) (EC 2.7.1.107), encoded by IIW_RS21805.
- sn-Glycero-3-phosphocholine + H2O -> Choline + Glycerol 3-phosphate + H+ in the cytosol. Glycerophosphodiester Phosphodiesterase (Glycerophosphocholine) (EC 3.1.4.2, 3.1.4.46), encoded by (IIW_RS04205 or IIW_RS02305 or IIW_RS21165) or IIW_RS14450.
- 1,2-Dianteisopentadecanoyl-sn-glycerol + ATP -> ADP + H+ + 1,2-dianteisopentadecanoyl-sn-glycerol 3-phosphate (12-methyl-tetradecanoyl, anteiso-C15) in the cytosol. anteisopentadecanoyl-Diacylglycerol kinase (EC 2.7.1.107), encoded by IIW_RS21805.
- 1,2-Diisohexadecanoyl-sn-glycerol + ATP -> ADP + H+ + 1,2-diisohexadecanoyl-sn-glycerol 3-phosphate (14-methyl-pentadecanoyl, iso-C16) in the cytosol. isohexadecanoyl-Diacylglycerol kinase (EC 2.7.1.107), encoded by IIW_RS21805.
- 1,2-Diisopentadecanoyl-sn-glycerol + ATP -> ADP + H+ + 1,2-diisopentadecanoyl-sn-glycerol 3-phosphate (13-methyl-tetradecanoyl, iso-C15) in the cytosol. isopentadecanoyl-Diacylglycerol kinase (EC 2.7.1.107), encoded by IIW_RS21805.
- 1,2-Diisotetradecanoyl-sn-glycerol + ATP -> ADP + H+ + 1,2-diisotetradecanoyl-sn-glycerol 3-phosphate (12-methyl-tridecanoyl, iso-C14) in the cytosol. isotetradecanoyl-Diacylglycerol kinase (EC 2.7.1.107), encoded by IIW_RS21805.
- 1-Acyl-sn-glycero-3-phosphoethanolamine (n-C12:0) + H2O -> laurate + sn-Glycero-3-phosphoethanolamine + H+ in the cytosol. Lysophospholipase L1 (2-acylglycerophosphoethanolamine, n-C12:0) (EC 3.1.1.5), encoded by IIW_RS11455 or IIW_RS23990.
- sn-Glycero-3-phosphoethanolamine + H2O -> Ethanolamine + Glycerol 3-phosphate + H+ in the cytosol. Glycerophosphodiester phosphodiesterase (Glycerophosphoethanolamine) (EC 3.1.4.46), encoded by (IIW_RS04205 or IIW_RS02305 or IIW_RS21165) or IIW_RS14450.
- 1-Acyl-sn-glycero-3-phosphoethanolamine (n-C14:0) + H2O -> sn-Glycero-3-phosphoethanolamine + H+ + tetradecanoate (n-C14:0) in the cytosol. Lysophospholipase L1 (2-acylglycerophosphoethanolamine, n-C14:0) (EC 3.1.1.5), encoded by IIW_RS11455 or IIW_RS23990.
- 1-Acyl-sn-glycero-3-phosphoethanolamine (n-C14:1) + H2O -> sn-Glycero-3-phosphoethanolamine + H+ + tetradecenoate (n-C14:1) in the cytosol. Lysophospholipase L1 (2-acylglycerophosphoethanolamine, n-C14:1) (EC 3.1.1.5), encoded by IIW_RS23990 or IIW_RS11455.
- 1-Acyl-sn-glycero-3-phosphoethanolamine (n-C16:0) + H2O -> sn-Glycero-3-phosphoethanolamine + H+ + Hexadecanoate (n-C16:0) in the cytosol. Lysophospholipase L1 (2-acylglycerophosphoethanolamine, n-C16:0) (EC 3.1.1.5), encoded by IIW_RS11455 or IIW_RS23990.
- 1-Acyl-sn-glycero-3-phosphoethanolamine (n-C16:1) + H2O -> sn-Glycero-3-phosphoethanolamine + H+ + Hexadecenoate (n-C16:1) in the cytosol. Lysophospholipase L1 (2-acylglycerophosphoethanolamine, n-C16:1) (EC 3.1.1.5), encoded by IIW_RS23990 or IIW_RS11455.
- 1-Acyl-sn-glycero-3-phosphoethanolamine (n-C18:0) + H2O -> sn-Glycero-3-phosphoethanolamine + H+ + octadecanoate (n-C18:0) in the cytosol. Lysophospholipase L1 (2-acylglycerophosphoethanolamine, n-C18:0) (EC 3.1.1.5), encoded by IIW_RS11455 or IIW_RS23990.
- 1-Acyl-sn-glycero-3-phosphoethanolamine (n-C18:1) + H2O -> sn-Glycero-3-phosphoethanolamine + H+ + octadecenoate (n-C18:1) in the cytosol. Lysophospholipase L1 (2-acylglycerophosphoethanolamine, n-C18:1) (EC 3.1.1.5), encoded by IIW_RS11455 or IIW_RS23990.
- 1-Acyl-sn-glycero-3-phosphoglycerol (n-C12:0) + H2O -> laurate + Glycerophosphoglycerol + H+ in the cytosol. Lysophospholipase L1 (2-acylglycerophosphoglycerol, n-C12:0) (EC 3.1.1.5), encoded by IIW_RS11455 or IIW_RS23990.
- Glycerophosphoglycerol + H2O -> Glycerol 3-phosphate + Glycerol + H+ in the cytosol. Glycerophosphodiester phosphodiesterase (Glycerophosphoglycerol) (EC 3.1.4.46), encoded by (IIW_RS21165 or IIW_RS02305 or IIW_RS04205) or IIW_RS14450.
- 1-Acyl-sn-glycero-3-phosphoglycerol (n-C14:0) + H2O -> Glycerophosphoglycerol + H+ + tetradecanoate (n-C14:0) in the cytosol. Lysophospholipase L1 (2-acylglycerophosphoglycerol, n-C14:0) (EC 3.1.1.5), encoded by IIW_RS11455 or IIW_RS23990.
- 1-Acyl-sn-glycero-3-phosphoglycerol (n-C14:1) + H2O -> Glycerophosphoglycerol + H+ + tetradecenoate (n-C14:1) in the cytosol. Lysophospholipase L1 (2-acylglycerophosphoglycerol, n-C14:1) (EC 3.1.1.5), encoded by IIW_RS23990 or IIW_RS11455.
- 1-Acyl-sn-glycero-3-phosphoglycerol (n-C16:0) + H2O -> Glycerophosphoglycerol + H+ + Hexadecanoate (n-C16:0) in the cytosol. Lysophospholipase L1 (2-acylglycerophosphoglycerol, n-C16:0) (EC 3.1.1.5), encoded by IIW_RS23990 or IIW_RS11455.
- 1-Acyl-sn-glycero-3-phosphoglycerol (n-C16:1) + H2O -> Glycerophosphoglycerol + H+ + Hexadecenoate (n-C16:1) in the cytosol. Lysophospholipase L1 (2-acylglycerophosphoglycerol, n-C16:1) (EC 3.1.1.5), encoded by IIW_RS23990 or IIW_RS11455.
- 1-Acyl-sn-glycero-3-phosphoglycerol (n-C18:0) + H2O -> Glycerophosphoglycerol + H+ + octadecanoate (n-C18:0) in the cytosol. Lysophospholipase L1 (2-acylglycerophosphoglycerol, n-C18:0) (EC 3.1.1.5), encoded by IIW_RS23990 or IIW_RS11455.
- 1-Acyl-sn-glycero-3-phosphoglycerol (n-C18:1) + H2O -> Glycerophosphoglycerol + H+ + octadecenoate (n-C18:1) in the cytosol. Lysophospholipase L1 (2-acylglycerophosphoglycerol, n-C18:1) (EC 3.1.1.5), encoded by IIW_RS11455 or IIW_RS23990.
- 2-dodecanoyl-sn-glycerol 3-phosphate + H2O -> laurate + Glycerol 3-phosphate + 2 H+ in the cytosol. Lysophospholipase L2 (2-acylglycerophosphotidate, n-C12:0) (EC 3.1.1.5), encoded by IIW_RS23990 or IIW_RS11455.
- 2-tetradecanoyl-sn-glycerol 3-phosphate + H2O -> Glycerol 3-phosphate + 2 H+ + tetradecanoate (n-C14:0) in the cytosol. Lysophospholipase L2 (2-acylglycerophosphotidate, n-C14:0) (EC 3.1.1.5), encoded by IIW_RS23990 or IIW_RS11455.
- 2-tetradec-7-enoyl-sn-glycerol 3-phosphate + H2O -> Glycerol 3-phosphate + 2 H+ + tetradecenoate (n-C14:1) in the cytosol. Lysophospholipase L2 (2-acylglycerophosphotidate, n-C14:1) (EC 3.1.1.5), encoded by IIW_RS23990 or IIW_RS11455.
- 2-hexadecanoyl-sn-glycerol 3-phosphate + H2O -> Glycerol 3-phosphate + 2 H+ + Hexadecanoate (n-C16:0) in the cytosol. Lysophospholipase L2 (2-acylglycerophosphotidate, n-C16:0) (EC 3.1.1.5), encoded by IIW_RS23990 or IIW_RS11455.
- 2-hexadec-9-enoyl-sn-glycerol 3-phosphate + H2O -> Glycerol 3-phosphate + 2 H+ + Hexadecenoate (n-C16:1) in the cytosol. Lysophospholipase L2 (2-acylglycerophosphotidate, n-C16:1) (EC 3.1.1.5), encoded by IIW_RS23990 or IIW_RS11455.
- 2-octadecanoyl-sn-glycerol 3-phosphate + H2O -> Glycerol 3-phosphate + 2 H+ + octadecanoate (n-C18:0) in the cytosol. Lysophospholipase L2 (2-acylglycerophosphotidate, n-C18:0) (EC 3.1.1.5), encoded by IIW_RS23990 or IIW_RS11455.
- 2-octadec-11-enoyl-sn-glycerol 3-phosphate + H2O -> Glycerol 3-phosphate + 2 H+ + octadecenoate (n-C18:1) in the cytosol. Lysophospholipase L2 (2-acylglycerophosphotidate, n-C18:1) (EC 3.1.1.5), encoded by IIW_RS23990 or IIW_RS11455.
- 2-Acyl-sn-glycero-3-phosphoethanolamine (n-C12:0) + H2O -> laurate + sn-Glycero-3-phosphoethanolamine + H+ in the cytosol. Lysophospholipase L2 (2-acylglycerophosphoethanolamine, n-C12:0) (EC 3.1.1.5), encoded by IIW_RS11455 or IIW_RS23990.
- 2-Acyl-sn-glycero-3-phosphoethanolamine (n-C14:0) + H2O -> sn-Glycero-3-phosphoethanolamine + H+ + tetradecanoate (n-C14:0) in the cytosol. Lysophospholipase L2 (2-acylglycerophosphoethanolamine, n-C14:0) (EC 3.1.1.5), encoded by IIW_RS23990 or IIW_RS11455.
- 2-Acyl-sn-glycero-3-phosphoethanolamine (n-C14:1) + H2O -> sn-Glycero-3-phosphoethanolamine + H+ + tetradecenoate (n-C14:1) in the cytosol. Lysophospholipase L2 (2-acylglycerophosphoethanolamine, n-C14:1) (EC 3.1.1.5), encoded by IIW_RS11455 or IIW_RS23990.
- 2-Acyl-sn-glycero-3-phosphoethanolamine (n-C16:0) + H2O -> sn-Glycero-3-phosphoethanolamine + H+ + Hexadecanoate (n-C16:0) in the cytosol. Lysophospholipase L2 (2-acylglycerophosphoethanolamine, n-C16:0) (EC 3.1.1.5), encoded by IIW_RS23990 or IIW_RS11455.
- 2-Acyl-sn-glycero-3-phosphoethanolamine (n-C16:1) + H2O -> sn-Glycero-3-phosphoethanolamine + H+ + Hexadecenoate (n-C16:1) in the cytosol. Lysophospholipase L2 (2-acylglycerophosphoethanolamine, n-C16:1) (EC 3.1.1.5), encoded by IIW_RS11455 or IIW_RS23990.
- 2-Acyl-sn-glycero-3-phosphoethanolamine (n-C18:0) + H2O -> sn-Glycero-3-phosphoethanolamine + H+ + octadecanoate (n-C18:0) in the cytosol. Lysophospholipase L2 (2-acylglycerophosphoethanolamine, n-C18:0) (EC 3.1.1.5), encoded by IIW_RS11455 or IIW_RS23990.
- 2-Acyl-sn-glycero-3-phosphoethanolamine (n-C18:1) + H2O -> sn-Glycero-3-phosphoethanolamine + H+ + octadecenoate (n-C18:1) in the cytosol. Lysophospholipase L2 (2-acylglycerophosphoethanolamine, n-C18:1) (EC 3.1.1.5), encoded by IIW_RS11455 or IIW_RS23990.
- 2-Acyl-sn-glycero-3-phosphoglycerol (n-C12:0) + H2O -> laurate + Glycerophosphoglycerol + H+ in the cytosol. Lysophospholipase L2 (2-acylglycerophosphoglycerol, n-C12:0) (EC 3.1.1.5), encoded by IIW_RS11455 or IIW_RS23990.
- 2-Acyl-sn-glycero-3-phosphoglycerol (n-C14:0) + H2O -> Glycerophosphoglycerol + H+ + tetradecanoate (n-C14:0) in the cytosol. Lysophospholipase L2 (2-acylglycerophosphoglycerol, n-C14:0) (EC 3.1.1.5), encoded by IIW_RS11455 or IIW_RS23990.
- 2-Acyl-sn-glycero-3-phosphoglycerol (n-C14:1) + H2O -> Glycerophosphoglycerol + H+ + tetradecenoate (n-C14:1) in the cytosol. Lysophospholipase L2 (2-acylglycerophosphoglycerol, n-C14:1) (EC 3.1.1.5), encoded by IIW_RS23990 or IIW_RS11455.
- 2-Acyl-sn-glycero-3-phosphoglycerol (n-C16:0) + H2O -> Glycerophosphoglycerol + H+ + Hexadecanoate (n-C16:0) in the cytosol. Lysophospholipase L2 (2-acylglycerophosphoglycerol, n-C16:0) (EC 3.1.1.5), encoded by IIW_RS23990 or IIW_RS11455.
- 2-Acyl-sn-glycero-3-phosphoglycerol (n-C16:1) + H2O -> Glycerophosphoglycerol + H+ + Hexadecenoate (n-C16:1) in the cytosol. Lysophospholipase L2 (2-acylglycerophosphoglycerol, n-C16:1) (EC 3.1.1.5), encoded by IIW_RS11455 or IIW_RS23990.
- 2-Acyl-sn-glycero-3-phosphoglycerol (n-C18:0) + H2O -> Glycerophosphoglycerol + H+ + octadecanoate (n-C18:0) in the cytosol. Lysophospholipase L2 (2-acylglycerophosphoglycerol, n-C18:0) (EC 3.1.1.5), encoded by IIW_RS23990 or IIW_RS11455.
- 2-Acyl-sn-glycero-3-phosphoglycerol (n-C18:1) + H2O -> Glycerophosphoglycerol + H+ + octadecenoate (n-C18:1) in the cytosol. Lysophospholipase L2 (2-acylglycerophosphoglycerol, n-C18:1) (EC 3.1.1.5), encoded by IIW_RS23990 or IIW_RS11455.